De Novo Triacylglycerol Biosynthesis TG(i-22:0/14:0/17:0) (SMP0107818, PW108859)

Organism: Rattus norvegicus
Category: Metabolic

Summary:
A triglyceride (TG, triacylglycerol, TAG, or triacylglyceride) is an ester derived from glycerol and three fatty acids. Triglycerides are the main constituents of body fat in humans and other animals, as well as vegetable fat. They are also present in the blood to enable the bidirectional transference of adipose fat and blood glucose from the liver, and are a major component of human skin oils (Wikipedia). De novo biosynthesis of triglycerides is also known as the phosphatidic acid pathway, and it is mainly associated with the liver and adipose tissue. All membrane-localized enzymes are coloured dark green in the image. First, dihydroxyacetone phosphate (or glycerone phosphate) from glycolysis is used by the cytosolic enzyme glycerol-3-phosphate dehydrogenase [NAD(+)] to synthesize sn-glycerol 3-phosphate. Second, the mitochondrial outer membrane enzyme glycerol-3-phosphate acyltransferase esterifies an acyl-group to the sn-1 position of sn-glycerol 3-phosphate to form 1-acyl-sn-glycerol 3-phosphate (lysophosphatidic acid or LPA). The next three steps are localized to the endoplasmic reticulum membrane. The enzyme 1-acyl-sn-glycerol-3-phosphate acyltransferase converts LPA into phosphatidic acid (1,2-diacyl-sn-glycerol 3-phosphate) by esterifying an acyl-group to the sn-2 position of the glycerol backbone. Next, magnesium-dependent phosphatidate phosphatase catalyzes the conversion of phosphatidic acid into diacylglycerol. Last, the enzyme diacylglycerol O-acyltransferase synthesizes triacylglycerol from diacylglycerol and a fatty acyl-CoA.

Reactions:
1. NADH + Dihydroxyacetone phosphate + Hydrogen Ion => NAD + Glycerol 3-phosphate; enzyme: Glycerol-3-phosphate dehydrogenase [NAD(+)], cytoplasmic (Gpd1l)
2. Isodocosanoyl-CoA + Glycerol 3-phosphate => Coenzyme A + LPA(i-22:0/0:0); enzyme: Glycerol-3-phosphate acyltransferase 2, mitochondrial (Gpat2)
3. Transport: LPA(i-22:0/0:0) [Mitochondrial Outer Membrane] => LPA(i-22:0/0:0) [Endoplasmic Reticulum Membrane]
4. LPA(i-22:0/0:0) + Tetradecanoyl-CoA => Coenzyme A + PA(i-22:0/14:0); enzyme: 1-acylglycerol-3-phosphate O-acyltransferase 1
5. PA(i-22:0/14:0) + Water => DG(i-22:0/14:0/0:0) + Phosphate; enzyme: Lipin 2
6. DG(i-22:0/14:0/0:0) + Heptadecanoyl-CoA => Coenzyme A + TG(i-22:0/14:0/17:0); enzyme: Diacylglycerol O-acyltransferase (Dgat1)

Linked pathways:
Glycolysis via Dihydroxyacetone phosphate

Proteins:
Glycerol-3-phosphate dehydrogenase [NAD(+)] (Gpd1l, D3ZAP9); Glycerol-3-phosphate acyltransferase 2, mitochondrial (Gpat2, D3ZI76); 1-acylglycerol-3-phosphate O-acyltransferase 1; Lipin 2; Diacylglycerol O-acyltransferase 1 (Dgat1, Q9ERM3)

Metabolites:
Coenzyme A; DG(i-22:0/14:0/0:0); Dihydroxyacetone phosphate; Glycerol 3-phosphate; Heptadecanoyl-CoA; Hydrogen Ion; Isodocosanoyl-CoA; LPA(i-22:0/0:0); NAD; NADH; PA(i-22:0/14:0); Phosphate; TG(i-22:0/14:0/17:0); Tetradecanoyl-CoA; Water